blankName (saracardoso/Metabolic_Models): Vitamin E metabolism
Organism: Homo sapiens
45 reactions and 55 genes.

1. MAR06426, EC 1.14.13.30
   alpha-tocotrienol + H+ + NADPH + O2 -> 13-hydroxy-alpha-tocotrienol + H2O + NADP+  (cytosol)
   Genes: CYP4F11 or CYP4F22 or CYP4F2 or CYP4F8 or CYP4F3
   Evidence: PMID 11997390, 10191290, 12368403, 11997390, 10191290, 12368403
   MetaNetX MNXR103914

2. MAR06428, EC 1.14.13.30
   13-hydroxy-alpha-tocotrienol + H+ + 2 NADPH + 2 O2 -> 13-carboxy-alpha-tocotrienol + 3 H2O + 2 NADP+  (cytosol)
   Genes: CYP4F11 or CYP4F22 or CYP4F2 or CYP4F8 or CYP4F3
   Evidence: PMID 10191290, 11997390, 12368403, 11997390, 12368403, 10191290
   MetaNetX MNXR103886

3. MAR06427, EC 1.14.13.30
   alpha-tocotrienol + H+ + NADPH + O2 -> 13-hydroxy-alpha-tocotrienol + H2O + NADP+  (endoplasmic reticulum)
   Genes: CYP4F11 or CYP4F22 or CYP4F2 or CYP4F8 or CYP4F3
   Evidence: PMID 11997390, 10191290, 12368403, 11997390, 10191290, 12368403
   MetaNetX MNXR103914 Closed in the default model.

4. MAR06429, EC 1.14.13.30
   13-hydroxy-alpha-tocotrienol + H+ + 2 NADPH + 2 O2 -> 13-carboxy-alpha-tocotrienol + 3 H2O + 2 NADP+  (endoplasmic reticulum)
   Genes: CYP4F11 or CYP4F22 or CYP4F2 or CYP4F8 or CYP4F3
   Evidence: PMID 10191290, 11997390, 12368403, 11997390, 12368403, 10191290
   MetaNetX MNXR103886 Closed in the default model.

5. MAR06432, EC 1.1.1.35, 1.3.3.6, 2.3.1.154, 2.3.1.16, 3.1.2.2, 4.2.1.17, 5.1.99.4, 6.2.1.-
   13-carboxy-alpha-tocotrienol + ATP + CoA + 2 H2O + NAD+ -> 11-carboxy-alpha-tocotrienol + AMP + 2 H+ + NADH + PPi + propanoyl-CoA  (mitochondria)
   Genes: ACAA1 or HSD17B10 or HADHA or ACOX3 or ACOT7 or ACOT8 or ACOT2 or ECHS1 or SLC27A1 or HSD17B4 or BAAT or HADHB or HADH or SLC27A2 or SLC27A3 or AASDH or ACOX1 or ACSF2 or SLC27A4 or ACAA2 or ACSF3 or ACOT4 or ACOT1 or AMACR

6. MAR06433, EC 1.1.1.35, 1.3.1.34, 1.3.3.6, 2.3.1.16, 3.1.2.2, 3.1.2.27, 4.2.1.17, 5.1.99.4, 5.3.3.8, 6.2.1.-
   11-carboxy-alpha-tocotrienol + ATP + CoA + 2 H2O + NAD+ + O2 -> 9-carboxy-alpha-tocotrienol + acetyl-CoA + AMP + 2 H+ + H2O2 + NADH + PPi  (mitochondria)
   Genes: ACAA1 or HSD17B10 or HADHA or ACOX3 or ACOT7 or ACOT8 or DECR1 or ACOT2 or ECHS1 or SLC27A1 or HSD17B4 or BAAT or HADHB or HADH or SLC27A2 or SLC27A3 or AASDH or ACOX1 or ACSF2 or SLC27A4 or ACAA2 or ECI1 or ACSF3 or ACOT4 or ACOT1 or ECI2 or AMACR or DECR2

7. MAR06434
   9-carboxy-alpha-tocotrienol + ATP + CoA + 2 H2O + NAD+ -> 7-carboxy-alpha-tocotrienol + AMP + 2 H+ + NADH + PPi + propanoyl-CoA  (mitochondria)

8. MAR06435, EC 1.1.1.35, 1.3.1.34, 1.3.3.6, 2.3.1.16, 3.1.2.2, 3.1.2.27, 4.2.1.17, 5.1.99.4, 5.3.3.8, 6.2.1.-
   7-carboxy-alpha-tocotrienol + ATP + CoA + 2 H2O + O2 -> 5-carboxy-alpha-chromanol + acetyl-CoA + AMP + H+ + H2O2 + PPi  (mitochondria)
   Genes: ACAA1 or HSD17B10 or HADHA or ACOX3 or ACOT7 or ACOT8 or DECR1 or ACOT2 or ECHS1 or SLC27A1 or HSD17B4 or BAAT or HADHB or HADH or SLC27A2 or SLC27A3 or AASDH or ACOX1 or ACSF2 or SLC27A4 or ACAA2 or ECI1 or ACSF3 or ACOT4 or ACOT1 or ECI2 or AMACR or DECR2

9. MAR06436, EC 1.1.1.35, 1.3.3.6, 2.3.1.154, 2.3.1.16, 3.1.2.2, 4.2.1.17, 5.1.99.4, 6.2.1.-
   5-carboxy-alpha-chromanol + ATP + CoA + 2 H2O + NAD+ + O2 -> 3-carboxy-alpha-chromanol + AMP + 2 H+ + H2O2 + NADH + PPi + propanoyl-CoA  (mitochondria)
   Genes: ACAA1 or HSD17B10 or HADHA or ACOX3 or ACOT7 or ACOT8 or ACOT2 or ECHS1 or SLC27A1 or HSD17B4 or BAAT or HADHB or HADH or SLC27A2 or SLC27A3 or AASDH or ACOX1 or ACSF2 or SLC27A4 or ACAA2 or ACSF3 or ACOT4 or ACOT1 or AMACR

10. MAR06441, EC 1.14.13.30
   gamma-tocotrienol + H+ + NADPH + O2 -> 13-hydroxy-gamma-tocotrienol + H2O + NADP+  (cytosol)
   Genes: CYP4F11 or CYP4F22 or CYP4F2 or CYP4F8 or CYP4F3
   Evidence: PMID 11997390, 10191290, 12368403, 11997390, 10191290, 12368403 Closed in the default model.

11. MAR06443, EC 1.14.13.30
   13-hydroxy-gamma-tocotrienol + H+ + 2 NADPH + 2 O2 -> 13-carboxy-gamma-tocotrienol + 3 H2O + 2 NADP+  (cytosol)
   Genes: CYP4F11 or CYP4F22 or CYP4F2 or CYP4F8 or CYP4F3
   Evidence: PMID 11997390, 10191290, 12368403, 11997390, 10191290, 12368403
   MetaNetX MNXR103906 Closed in the default model.

12. MAR06442, EC 1.14.13.30
   gamma-tocotrienol + H+ + NADPH + O2 -> 13-hydroxy-gamma-tocotrienol + H2O + NADP+  (endoplasmic reticulum)
   Genes: CYP4F11 or CYP4F22 or CYP4F2 or CYP4F8 or CYP4F3
   Evidence: PMID 11997390, 10191290, 12368403, 11997390, 10191290, 12368403 Closed in the default model.

13. MAR06444, EC 1.14.13.30
   13-hydroxy-gamma-tocotrienol + H+ + 2 NADPH + 2 O2 -> 13-carboxy-gamma-tocotrienol + 3 H2O + 2 NADP+  (endoplasmic reticulum)
   Genes: CYP4F11 or CYP4F22 or CYP4F2 or CYP4F8 or CYP4F3
   Evidence: PMID 11997390, 10191290, 12368403, 11997390, 10191290, 12368403
   MetaNetX MNXR103906 Closed in the default model.

14. MAR06447
   13-carboxy-gamma-tocotrienol + ATP + CoA + 2 H2O + NAD+ -> 11-carboxy-gamma-tocotrienol + AMP + 2 H+ + NADH + PPi + propanoyl-CoA  (mitochondria) Closed in the default model.

15. MAR06448, EC 1.1.1.35, 1.3.1.34, 1.3.3.6, 2.3.1.16, 3.1.2.2, 3.1.2.27, 4.2.1.17, 5.1.99.4, 5.3.3.8, 6.2.1.-
   11-carboxy-gamma-tocotrienol + ATP + CoA + 2 H2O + NAD+ + O2 -> 9-carboxy-gamma-tocotrienol + acetyl-CoA + AMP + 2 H+ + H2O2 + NADH + PPi  (mitochondria)
   Genes: ACAA1 or HSD17B10 or HADHA or ACOX3 or ACOT7 or ACOT8 or DECR1 or ACOT2 or ECHS1 or SLC27A1 or HSD17B4 or BAAT or HADHB or HADH or SLC27A2 or SLC27A3 or AASDH or ACOX1 or ACSF2 or SLC27A4 or ACAA2 or ECI1 or ACSF3 or ACOT4 or ACOT1 or ECI2 or AMACR or DECR2 Closed in the default model.

16. MAR06450, EC 1.1.1.35, 1.3.3.6, 2.3.1.154, 2.3.1.16, 3.1.2.2, 4.2.1.17, 5.1.99.4, 6.2.1.-
   9-carboxy-gamma-tocotrienol + ATP + CoA + 2 H2O + NAD+ -> 7-carboxy-gamma-tocotrienol + AMP + 2 H+ + NADH + PPi + propanoyl-CoA  (mitochondria)
   Genes: ACAA1 or HSD17B10 or HADHA or ACOX3 or ACOT7 or ACOT8 or ACOT2 or ECHS1 or SLC27A1 or HSD17B4 or BAAT or HADHB or HADH or SLC27A2 or SLC27A3 or AASDH or ACOX1 or ACSF2 or SLC27A4 or ACAA2 or ACSF3 or ACOT4 or ACOT1 or AMACR Closed in the default model.

17. MAR06451, EC 1.1.1.35, 1.3.1.34, 1.3.3.6, 2.3.1.16, 3.1.2.2, 3.1.2.27, 4.2.1.17, 5.1.99.4, 5.3.3.8, 6.2.1.-
   7-carboxy-gamma-tocotrienol + ATP + CoA + 2 H2O + O2 -> 5-carboxy-gamma-chromanol + acetyl-CoA + AMP + H+ + H2O2 + PPi  (mitochondria)
   Genes: ACAA1 or HSD17B10 or HADHA or ACOX3 or ACOT7 or ACOT8 or DECR1 or ACOT2 or ECHS1 or SLC27A1 or HSD17B4 or BAAT or HADHB or HADH or SLC27A2 or SLC27A3 or AASDH or ACOX1 or ACSF2 or SLC27A4 or ACAA2 or ECI1 or ACSF3 or ACOT4 or ACOT1 or ECI2 or AMACR or DECR2 Closed in the default model.

18. MAR06453, EC 1.1.1.35, 1.3.3.6, 2.3.1.154, 2.3.1.16, 3.1.2.2, 4.2.1.17, 5.1.99.4, 6.2.1.-
   5-carboxy-gamma-chromanol + ATP + CoA + 2 H2O + NAD+ + O2 -> AMP + gamma-carboxyethyl-hydroxychroman + 2 H+ + H2O2 + NADH + PPi + propanoyl-CoA  (mitochondria)
   Genes: ACAA1 or HSD17B10 or HADHA or ACOX3 or ACOT7 or ACOT8 or ACOT2 or ECHS1 or SLC27A1 or HSD17B4 or BAAT or HADHB or HADH or SLC27A2 or SLC27A3 or AASDH or ACOX1 or ACSF2 or SLC27A4 or ACAA2 or ACSF3 or ACOT4 or ACOT1 or AMACR

19. MAR06459
   5-nitro-gamma-tocopherol <-> gamma-tocopheroxyl-radical + nitrite  (cytosol)
   Evidence: PMID 11890747, 9789014
   MetaNetX MNXR103719

20. MAR06456
   gamma-tocopheroxyl-radical + H+ <-> gamma-tocopherol  (cytosol)
   Evidence: PMID 9789014

21. MAR06460
   5-nitro-gamma-tocopherol + H2O <-> gamma-tocopherol + H+ + peroxynitrite  (cytosol)
   Evidence: PMID 11890747
   MetaNetX MNXR103760

22. MAR06464, EC 1.14.13.30
   gamma-tocopherol + H+ + NADPH + O2 -> 13-hydroxy-gamma-tocopherol + H2O + NADP+  (cytosol)
   Genes: CYP4F11 or CYP4F22 or CYP4F2 or CYP4F8 or CYP4F3
   Evidence: PMID 11997390
   Rhea 45113, 45112; MetaNetX MNXR103661

23. MAR06466, EC 1.14.13.30
   13-hydroxy-gamma-tocopherol + H+ + 2 NADPH + 2 O2 -> 13-carboxy-gamma-tocopherol + 3 H2O + 2 NADP+  (cytosol)
   Genes: CYP4F11 or CYP4F22 or CYP4F2 or CYP4F8 or CYP4F3
   Evidence: PMID 11997390
   MetaNetX MNXR103666

24. RE3636C, EC 1.3.3.6
   gamma-tocopheroxyl-radical + H2O -> 8alpha-hydroxy-gamma-tocopherone + H+  (cytosol)
   Evidence: PMID 10385606, 11722951, 9789014
   MetaNetX MNXR103991 Closed in the default model.

25. MAR06457
   8alpha-hydroxy-gamma-tocopherone -> gamma-tocopheroxyl-radical + hydroxide  (cytosol)
   Evidence: PMID 10385606, 9789014, 11722951
   MetaNetX MNXR103991 Closed in the default model.

26. MAR06465, EC 1.14.13.30
   gamma-tocopherol + H+ + NADPH + O2 -> 13-hydroxy-gamma-tocopherol + H2O + NADP+  (endoplasmic reticulum)
   Genes: CYP4F11 or CYP4F22 or CYP4F2 or CYP4F8 or CYP4F3
   Evidence: PMID 11997390
   Rhea 45113, 45112; MetaNetX MNXR103661 Closed in the default model.

27. MAR06467, EC 1.14.13.30
   13-hydroxy-gamma-tocopherol + H+ + 2 NADPH + 2 O2 -> 13-carboxy-gamma-tocopherol + 3 H2O + 2 NADP+  (endoplasmic reticulum)
   Genes: CYP4F11 or CYP4F22 or CYP4F2 or CYP4F8 or CYP4F3
   Evidence: PMID 11997390
   MetaNetX MNXR103666 Closed in the default model.

28. MAR06470
   13-carboxy-gamma-tocopherol + ATP + CoA + 2 H2O + NAD+ + O2 -> 11-carboxy-gamma-chromanol + AMP + 2 H+ + H2O2 + NADH + PPi + propanoyl-CoA  (mitochondria)

29. MAR06471, EC 1.1.1.35, 1.3.3.6, 2.3.1.154, 2.3.1.16, 3.1.2.2, 4.2.1.17, 5.1.99.4, 6.2.1.-
   11-carboxy-gamma-chromanol + ATP + CoA + 2 H2O + NAD+ + O2 -> 9-carboxy-gamma-chromanol + acetyl-CoA + AMP + 2 H+ + H2O2 + NADH + PPi  (mitochondria)
   Genes: ACAA1 or HSD17B10 or HADHA or ACOX3 or ACOT7 or ACOT8 or ACOT2 or ECHS1 or SLC27A1 or HSD17B4 or BAAT or HADHB or HADH or SLC27A2 or SLC27A3 or AASDH or ACOX1 or ACSF2 or SLC27A4 or ACAA2 or ACSF3 or ACOT4 or ACOT1 or AMACR

30. MAR06472, EC 1.1.1.35, 1.3.3.6, 2.3.1.154, 2.3.1.16, 3.1.2.2, 4.2.1.17, 5.1.99.4, 6.2.1.-
   9-carboxy-gamma-chromanol + ATP + CoA + 2 H2O + NAD+ + O2 -> 7-carboxy-gamma-chromanol + AMP + 2 H+ + H2O2 + NADH + PPi + propanoyl-CoA  (mitochondria)
   Genes: ACAA1 or HSD17B10 or HADHA or ACOX3 or ACOT7 or ACOT8 or ACOT2 or ECHS1 or SLC27A1 or HSD17B4 or BAAT or HADHB or HADH or SLC27A2 or SLC27A3 or AASDH or ACOX1 or ACSF2 or SLC27A4 or ACAA2 or ACSF3 or ACOT4 or ACOT1 or AMACR

31. MAR06473, EC 1.1.1.35, 1.3.3.6, 2.3.1.154, 2.3.1.16, 3.1.2.2, 4.2.1.17, 5.1.99.4, 6.2.1.-
   7-carboxy-gamma-chromanol + ATP + CoA + 2 H2O + NAD+ + O2 -> 5-carboxy-gamma-chromanol + acetyl-CoA + AMP + 2 H+ + H2O2 + NADH + PPi  (mitochondria)
   Genes: ACAA1 or HSD17B10 or HADHA or ACOX3 or ACOT7 or ACOT8 or ACOT2 or ECHS1 or SLC27A1 or HSD17B4 or BAAT or HADHB or HADH or SLC27A2 or SLC27A3 or AASDH or ACOX1 or ACSF2 or SLC27A4 or ACAA2 or ACSF3 or ACOT4 or ACOT1 or AMACR

32. MAR06476, EC 1.14.13.30
   alpha-tocopherol + H+ + NADPH + O2 -> 13-hydroxy-alpha-tocopherol + H2O + NADP+  (cytosol)
   Genes: CYP4F11 or CYP4F22 or CYP4F2 or CYP4F8 or CYP4F3
   Evidence: PMID 11997390
   MetaNetX MNXR103665

33. MAR06478, EC 1.14.13.30
   13-hydroxy-alpha-tocopherol + H+ + 2 NADPH + 2 O2 -> 13-carboxy-alpha-tocopherol + 3 H2O + 2 NADP+  (cytosol)
   Genes: CYP4F11 or CYP4F22 or CYP4F2 or CYP4F8 or CYP4F3
   Evidence: PMID 11997390
   MetaNetX MNXR103662

34. MAR06500
   alpha-tocopheryl hydroquinone [cytosol] + ubiquinone [mitochondria] -> alpha-tocopheryl quinone [cytosol] + ubiquinol [mitochondria]
   Evidence: PMID 9223282, 9223282
   MetaNetX MNXR103652 Closed in the default model.

35. MAR06477, EC 1.14.13.30
   alpha-tocopherol + H+ + NADPH + O2 -> 13-hydroxy-alpha-tocopherol + H2O + NADP+  (endoplasmic reticulum)
   Genes: CYP4F11 or CYP4F22 or CYP4F2 or CYP4F8 or CYP4F3
   Evidence: PMID 11997390
   MetaNetX MNXR103665 Closed in the default model.

36. MAR06479, EC 1.14.13.30
   13-hydroxy-alpha-tocopherol + H+ + 2 NADPH + 2 O2 -> 13-carboxy-alpha-tocopherol + 3 H2O + 2 NADP+  (endoplasmic reticulum)
   Genes: CYP4F11 or CYP4F22 or CYP4F2 or CYP4F8 or CYP4F3
   Evidence: PMID 11997390
   MetaNetX MNXR103662 Closed in the default model.

37. MAR06482
   13-carboxy-alpha-tocopherol + ATP + CoA + 2 H2O + NAD+ + O2 -> 11-carboxy-alpha-chromanol + AMP + 2 H+ + H2O2 + NADH + PPi + propanoyl-CoA  (mitochondria)

38. MAR06484, EC 1.1.1.35, 1.3.3.6, 2.3.1.154, 2.3.1.16, 3.1.2.2, 4.2.1.17, 5.1.99.4, 6.2.1.-
   11-carboxy-alpha-chromanol + ATP + CoA + 2 H2O + NAD+ + O2 -> 9-carboxy-alpha-chromanol + acetyl-CoA + AMP + 2 H+ + H2O2 + NADH + PPi  (mitochondria)
   Genes: ACAA1 or HSD17B10 or HADHA or ACOX3 or ACOT7 or ACOT8 or ACOT2 or ECHS1 or SLC27A1 or HSD17B4 or BAAT or HADHB or HADH or SLC27A2 or SLC27A3 or AASDH or ACOX1 or ACSF2 or SLC27A4 or ACAA2 or ACSF3 or ACOT4 or ACOT1 or AMACR

39. MAR06486, EC 1.1.1.35, 1.3.3.6, 2.3.1.154, 2.3.1.16, 3.1.2.2, 4.2.1.17, 5.1.99.4, 6.2.1.-
   9-carboxy-alpha-chromanol + ATP + CoA + 2 H2O + NAD+ + O2 -> 7-carboxy-alpha-chromanol + AMP + 2 H+ + H2O2 + NADH + PPi + propanoyl-CoA  (mitochondria)
   Genes: ACAA1 or HSD17B10 or HADHA or ACOX3 or ACOT7 or ACOT8 or ACOT2 or ECHS1 or SLC27A1 or HSD17B4 or BAAT or HADHB or HADH or SLC27A2 or SLC27A3 or AASDH or ACOX1 or ACSF2 or SLC27A4 or ACAA2 or ACSF3 or ACOT4 or ACOT1 or AMACR

40. MAR06488
   7-carboxy-alpha-chromanol + ATP + CoA + 2 H2O + NAD+ + O2 -> 5-carboxy-alpha-chromanol + acetyl-CoA + AMP + 2 H+ + H2O2 + NADH + PPi  (mitochondria)

41. RE2327C, EC 1.14.99.10
   alpha-tocopheryl hydroquinone + ubiquinone -> alpha-tocopheryl quinone + ubiquinol  (cytosol)
   Evidence: PMID 9223282
   MetaNetX MNXR103652 Closed in the default model.

42. MAR06490, EC 2.4.1.17
   gamma-carboxyethyl-hydroxychroman + UDP-glucuronate -> gamma-CEHC-glucuronide + UDP  (cytosol)
   Genes: UGT2B10 or UGT2A3 or UGT2B28 or UGT3A1 or UGT2B4 or UGT1A6 or UGT3A2 or UGT2B7 or UGT2A1 or UGT2B15 or UGT2B17 or UGT2B11 or UGT1A5 or UGT1A9 or UGT1A1 or UGT1A8 or UGT1A10 or UGT1A3 or UGT1A7 or UGT1A4
   Evidence: PMID 10191290

43. MAR06492, EC 3.2.1.31
   gamma-CEHC-glucuronide + H2O <-> gamma-carboxyethyl-hydroxychroman + glucuronate + H+  (cytosol)
   Genes: KL or GUSB
   Evidence: PMID 10191290, 10191290

44. MAR06495, EC 2.4.1.17
   3-carboxy-alpha-chromanol + UDP-glucuronate -> alpha-CEHC-glucuronide + UDP  (cytosol)
   Genes: UGT2B10 or UGT2A3 or UGT2B28 or UGT3A1 or UGT2B4 or UGT1A6 or UGT3A2 or UGT2B7 or UGT2A1 or UGT2B15 or UGT2B17 or UGT2B11 or UGT1A5 or UGT1A9 or UGT1A1 or UGT1A8 or UGT1A10 or UGT1A3 or UGT1A7 or UGT1A4
   Evidence: PMID 10191290

45. MAR06496, EC 3.2.1.31
   alpha-CEHC-glucuronide + H2O -> 3-carboxy-alpha-chromanol + glucuronate + H+  (cytosol)
   Genes: KL or GUSB
   Evidence: PMID 10191290, 11818531, 11087858, 10690708